Generated from BioCyc Pathway/Genome Database (eriwitt/SBMLComp): tRNA charging
Organism: an organism or community that the file does not name
21 reactions and 22 genes.
The model file names no subsystems; reactions are grouped by the subsystem or pathway that their identifiers have in BiGG, VMH, KEGG or MetaCyc, so a group may be only a fragment of its pathway.

- a tRNALeu + L-leucine + ATP -> an L-leucyl-[tRNALeu] + diphosphate + AMP in the CCO-CYTOSOL. L-leucine:tRNALeu ligase (AMP-forming) (EC 6.1.1.4), encoded by SFUM_RS10790.
- L-lysine + a tRNALys + ATP -> an L-lysyl-[tRNALys] + diphosphate + AMP in the CCO-CYTOSOL. L-lysine-transfer RNA ligase (EC 6.1.1.6), encoded by SFUM_RS19355.
- a tRNAGln + L-glutamine + ATP -> an L-glutaminyl-[tRNAGln] + diphosphate + AMP in the CCO-CYTOSOL. GlnRS (EC 6.1.1.18), encoded by SFUM_RS18155.
- tRNAasp + L-aspartate + ATP -> an L-aspartyl-[tRNAasp] + diphosphate + AMP in the CCO-CYTOSOL. ASPARTATE--TRNA-LIGASE-RXN (EC 6.1.1.12), encoded by (SFUM_RS17065) or (SFUM_RS17385).
- a tRNAPro + L-proline + ATP -> an L-prolyl-[tRNAPro] + diphosphate + AMP in the CCO-CYTOSOL. L-proline:tRNAPro ligase (AMP-forming) (EC 6.1.1.15), encoded by SFUM_RS06615.
- L-tryptophan + a tRNATrp + ATP -> AMP + diphosphate + an L-tryptophanyl-[tRNATrp] in the CCO-CYTOSOL. L-tryptophan-tRNATrp ligase (AMP-forming) (EC 6.1.1.2), encoded by SFUM_RS03510.
- a tRNATyr + L-tyrosine + ATP -> an L-tyrosyl-[tRNATyr] + diphosphate + AMP in the CCO-CYTOSOL. L-tyrosine:tRNATyr ligase (AMP-forming) (EC 6.1.1.1), encoded by SFUM_RS13370.
- a tRNAAla + L-alanine + ATP -> an L-alanyl-[tRNAAla] + diphosphate + AMP in the CCO-CYTOSOL. ALANINE--TRNA-LIGASE-RXN (EC 6.1.1.7), encoded by SFUM_RS13060.
- a tRNAArg + L-arginine + ATP -> an L-arginyl-[tRNAArg] + diphosphate + AMP in the CCO-CYTOSOL. ARGININE--TRNA-LIGASE-RXN (EC 6.1.1.19), encoded by SFUM_RS02895.
- a tRNAHis + L-histidine + ATP -> an L-histidyl-[tRNAHis] + diphosphate + AMP in the CCO-CYTOSOL. HISTIDINE--TRNA-LIGASE-RXN (EC 6.1.1.21), encoded by SFUM_RS17070.
- tRNAAsn + L-asparagine + ATP -> an L-asparaginyl-[tRNAAsn] + diphosphate + AMP in the CCO-CYTOSOL. ASPARAGINE--TRNA-LIGASE-RXN (EC 6.1.1.22), encoded by SFUM_RS12785.
- a tRNAGly + glycine + ATP -> a glycyl-[tRNAGly] + diphosphate + AMP in the CCO-CYTOSOL. GLYCINE--TRNA-LIGASE-RXN (EC 6.1.1.14), encoded by (SFUM_RS12645) or (SFUM_RS12650).
- a tRNAglu + L-glutamate + ATP -> an L-glutamyl-[tRNAGlu] + diphosphate + AMP in the CCO-CYTOSOL. Glutamate--tRNA ligase (EC 6.1.1.17), no gene assigned.
- a tRNAPhe + L-phenylalanine + ATP -> an L-phenylalanyl-[tRNAPhe] + diphosphate + AMP in the CCO-CYTOSOL. L-phenylalanine:tRNAPhe ligase (AMP-forming) (EC 6.1.1.20), encoded by (SFUM_RS02195) or (SFUM_RS02190).
- a tRNAVal + L-valine + ATP -> an L-valyl-[tRNAVal] + diphosphate + AMP in the CCO-CYTOSOL. L-valine:tRNAVal ligase (AMP-forming) (EC 6.1.1.9), encoded by SFUM_RS01000.
- initiator tRNAMet + L-methionine + ATP -> an L-methionyl-[initiator tRNAMet] + diphosphate + AMP in the CCO-CYTOSOL. RXN-16165 (EC 6.1.1.10), encoded by SFUM_RS00800.
- elongator tRNAMet + L-methionine + ATP -> an L-methionyl-[elongator tRNAMet] + diphosphate + AMP in the CCO-CYTOSOL. L-methionine:tRNAMet ligase (AMP-forming) (EC 6.1.1.10), encoded by SFUM_RS00800.
- a tRNAIle + L-isoleucine + ATP -> an L-isoleucyl-[tRNAIle] + diphosphate + AMP in the CCO-CYTOSOL. ISOLEUCINE--TRNA-LIGASE-RXN (EC 6.1.1.5), encoded by SFUM_RS00650.
- a tRNACys + L-cysteine + ATP -> an L-cysteinyl-[tRNACys] + diphosphate + AMP in the CCO-CYTOSOL. CYSTEINE--TRNA-LIGASE-RXN (EC 6.1.1.16), encoded by SFUM_RS08460.
- a tRNAser + L-serine + ATP -> an L-seryl-[tRNAser] + diphosphate + AMP in the CCO-CYTOSOL. L-serine:tRNASer ligase (AMP-forming) (EC 6.1.1.11), encoded by SFUM_RS07390.
- a tRNAThr + L-threonine + ATP -> an L-threonyl-[tRNAThr] + diphosphate + AMP in the CCO-CYTOSOL. L-threonine:tRNAThr ligase (AMP-forming) (EC 6.1.1.3), encoded by SFUM_RS02170.